A KEGG organism pathway
Organism: Bacillus subtilis subsp. subtilis AG1839 (Prokaryotes > Bacteria > Bacilli > Bacillus)
Derived from the reference map by orthology, which does not show that the pathway is active here.

Reactions
  L-Methionine => S-Adenosyl-L-methionine. Orthophosphate + Diphosphate + S-Adenosyl-L-methionine <=> ATP + L-Methionine + H2O (R00177, EC 2.5.1.6). Catalysed by S-adenosylmethionine synthetase: metK (BSUB_03245).
  3-Dehydroshikimate => 3,5-Dehydroshikimate. 3-Dehydroshikimate + NADP+ <=> 3,5-Dehydroshikimate + NADPH + H+ (R12885, EC 1.1.1.25). Catalysed by shikimate dehydrogenase: aroD (BSUB_02744).

This pathway is Biosynthesis of various plant secondary metabolites - Bacillus subtilis subsp. subtilis AG1839.
KEGG pathway bsut00999
Class: Metabolism > Biosynthesis of other secondary metabolites
